Geraniol degradation in Methylobacterium extorquens (strain CM4 / NCIMB 13688)
Subsystem of Path2Models BMID000000140590, a genome-scale metabolic model of Methylobacterium extorquens (strain CM4 / NCIMB 13688). It holds 8 reactions and 4 genes.
The model assigns no subsystems; reactions are grouped by the KEGG pathway of their KEGG reaction, so a group may be only a fragment of its pathway. Arrows are two-way because the pipeline did not curate directions.

1. R08092 (MNXR60654_i), EC 1.3.99.-
   FADH2 + (2E)-5-methylhexa-2,4-dienoyl-CoA ⇌ 5-methylhex-4-enoyl-CoA + FAD  (intracellular)
   Genes: Mchl_3569

2. 3-hydroxy-5-methylhex-4-enoyl-CoA hydro-lyase (MNXR17832_i), EC 4.2.1.-, 4.2.1.17
   H2O + (2E)-5-methylhexa-2,4-dienoyl-CoA ⇌ 3-hydroxy-5-methylhex-4-enoyl-CoA  (intracellular)
   Genes: Mchl_3565 or Mchl_4607

3. 3-hydroxy-5-methylhex-4-enoyl-CoA:NAD+ oxidoreductase (MNXR17833_i), EC 1.1.1.35
   H(+) + NADH(2-) + 5-methyl-3-oxo-4-hexenoyl-CoA ⇌ 3-hydroxy-5-methylhex-4-enoyl-CoA + NAD(+)  (intracellular)
   Genes: Mchl_3565

4. R08087 (MNXR17827_i), EC 1.2.1.-
   H2O + (R)-(+)-citronellal + NAD(+) ⇌ H(+) + H(+) + NADH(2-) + citronellate  (intracellular)
   Genes: Mchl_3904

5. R08096 (MNXR17835_i), EC 1.2.1.-
   H2O + (S)-(-)-citronellal + NAD(+) ⇌ H(+) + H(+) + NADH(2-) + citronellate  (intracellular)
   Genes: Mchl_3904

6. alcohol dehydrogenase [NAD(P)+] (MNXR61377_i), EC 1.1.1.-
   (R)-(+)-citronellol + NAD(+) ⇌ H(+) + NADH(2-) + (R)-(+)-citronellal  (intracellular)
   Genes: Mchl_3904

7. R08084 (MNXR17824_i), EC 1.1.1.183
   H(+) + (R)-(+)-citronellal + NADPH ⇌ NADP(+) + (R)-(+)-citronellol  (intracellular)
   Genes: Mchl_3904

8. alcohol dehydrogenase [NAD(P)+] (MNXR61378_i), EC 1.1.1.-
   H(+) + NADH(2-) + (S)-(-)-citronellal ⇌ NAD(+) + (S)-(-)-citronellol  (intracellular)
   Genes: Mchl_3904